Glycine and Serine Metabolism in an organism or community that the file does not name
Subsystem of SRR9220024.asm1 (Gibbons-Lab/2021_microbiome_course_data), a genome-scale metabolic model of an organism or community that the file does not name. It holds 10 reactions and 10 genes.
The model file names no subsystems; reactions are grouped by the subsystem or pathway that their identifiers have in BiGG, VMH, KEGG or MetaCyc, so a group may be only a fragment of its pathway.

- ATP + (R)-Glycerate => D-Glycerate 2-phosphate + ADP + H+ in the cytosol. Glycerate kinase (EC 2.7.1.165, 2.7.1.31), encoded by k141_15_290 or k141_8_109.
- 3-Phospho-D-glycerate + NAD+ => 3-Phosphohydroxypyruvate + H+ + NADH in the cytosol. Phosphoglycerate dehydrogenase (EC 1.1.1.95), encoded by k141_20_47 or k141_53_13.
- 3-Phosphohydroxypyruvate + L-Glutamate => 2-Oxoglutarate + O-Phospho-L-serine in the cytosol. Phosphoserine transaminase (EC 2.6.1.52), no gene assigned.
- H2O + O-Phospho-L-serine => Phosphate + L-Serine in the cytosol. Phosphoserine phosphatase (L-serine) (EC 3.1.3.3), encoded by k141_8_25.
- L-Serine + 5,6,7,8-Tetrahydrofolate <=> Glycine + H2O + 5,10-Methylenetetrahydrofolate in the cytosol. Glycine hydroxymethyltransferase, reversible (EC 2.1.2.1), encoded by k141_15_189.
- Acetyl-CoA + Glycine <=> L-2-Amino-3-oxobutanoate + CoA in the cytosol. Glycine C-acetyltransferase (EC 2.3.1.29, 2.3.1.37), encoded by k141_12_61.
- L-Serine => Ammonium + Pyruvate in the cytosol. L-serine deaminase (EC 4.3.1.15, 4.3.1.17, 4.3.1.19), encoded by k141_63_9 or (k141_63_10 and k141_63_9).
- H2O + O2 + Sarcosine => Formaldehyde + Glycine + Hydrogen peroxide in the cytosol. Sarcosine oxidase (EC 1.5.3.1), no gene assigned.
- D-Serine => Ammonium + Pyruvate in the cytosol. D-serine deaminase (EC 4.3.1.18), encoded by k141_63_9.
- NAD+ + L-Threonine => L-2-Amino-3-oxobutanoate + H+ + NADH in the cytosol. L-threonine dehydrogenase (EC 1.1.1.103), encoded by k141_12_62.